One subsystem of iCR744 (SophiaSantos/DesignOptimizationMicrobialCommunities), a genome-scale metabolic model of an organism or community that the file does not name: 3 reactions.
The model file names no subsystems; reactions are grouped by the subsystem or pathway that their identifiers have in BiGG, VMH, KEGG or MetaCyc, so a group may be only a fragment of its pathway.

- h + nadph + glx => nadp + glyclt in the cytosol. Glycolate dehydrogenase (NADP) (EC 1.1.1.79), no gene assigned.
- h + nadh + glx => nad + glyclt in the cytosol. Glycolate dehydrogenase (NAD) (EC 1.1.1.26, 1.1.1.29, 1.1.1.79), no gene assigned.
- atp + glyc-R => h + 3pg + adp in the cytosol. Glycerate kinase (EC 2.7.1.31), no gene assigned.

Subsystem: Glyoxylate Metabolism